Dioxin degradation in Coraliomargarita akajimensis (strain DSM 45221 / IAM 15411 / JCM 23193 / KCTC 12865)
Subsystem of Path2Models BMID000000141557, a genome-scale metabolic model of Coraliomargarita akajimensis (strain DSM 45221 / IAM 15411 / JCM 23193 / KCTC 12865). It holds 2 reactions and 2 genes.
The model assigns no subsystems; reactions are grouped by the KEGG pathway of their KEGG reaction, so a group may be only a fragment of its pathway. Arrows are two-way because the pipeline did not curate directions.

reaction | equation | compartment | EC | gene rule | PMID
acetaldehyde:NAD+ oxidoreductase (CoA-acetylating) | H(+) + NADH(2-) + acetyl-CoA(4-) <-> CoA + acetaldehyde + NAD(+) | intracellular | 1.2.1.10 | MetaCyc_GI4D_222_MONOMER or MetaCyc_GI4D_447_MONOMER | -
4-Oxalocrotonate carboxy-lyase | H(+) + (3E)-2-oxohex-3-enedioate <-> CO(2) + 2-Hydroxy-2,4-pentadienoate | intracellular | 4.1.1.77 | - | -